Pathway: Microbial metabolism in diverse environments - Malurus melanocephalus (red-backed fairy wren)
KEGG pathway mmea01120
Organism: Malurus melanocephalus (red-backed fairy wren) (Eukaryotes > Animals > Birds > Passeriformes)
Derived from the reference map by orthology, which does not show that the pathway is active here.
Class: Pathway map

Pentose phosphate pathway (Pentose phosphate cycle) (module M00004, complete in this genome):
1. beta-D-Glucose 6-phosphate <=> D-Glucono-1,5-lactone 6-phosphate. beta-D-Glucose 6-phosphate + NADP+ <=> D-Glucono-1,5-lactone 6-phosphate + NADPH + H+ (R02736, EC 1.1.1.363, 1.1.1.49). Catalysed by glucose-6-phosphate 1-dehydrogenase: G6PD (130587451). Alternatively: beta-D-Glucose 6-phosphate + NAD+ <=> D-Glucono-1,5-lactone 6-phosphate + NADH + H+ (R10907, EC 1.1.1.363). Catalysed by glucose-6-phosphate 1-dehydrogenase: G6PD.
2. D-Glucono-1,5-lactone 6-phosphate <=> 6-Phospho-D-gluconate. D-Glucono-1,5-lactone 6-phosphate + H2O <=> 6-Phospho-D-gluconate (R02035, EC 3.1.1.31). Catalysed by 6-phosphogluconolactonase: PGLS (130587227).
3. 6-Phospho-D-gluconate <=> D-Ribulose 5-phosphate. 6-Phospho-D-gluconate + NADP+ <=> D-Ribulose 5-phosphate + CO2 + NADPH + H+ (R01528, EC 1.1.1.44). Catalysed by 6-phosphogluconate dehydrogenase: PGD (130579287). Alternatively: 6-Phospho-D-gluconate + NAD+ <=> D-Ribulose 5-phosphate + CO2 + NADH + H+ (R10221, EC 1.1.1.343). Catalysed by 6-phosphogluconate dehydrogenase: PGD.
4. D-Ribulose 5-phosphate <=> D-Xylulose 5-phosphate (R01529, EC 5.1.3.1). Catalysed by ribulose-phosphate 3-epimerase: RPE (130588877).
5. From the product of step 3: D-Ribulose 5-phosphate <=> D-Ribose 5-phosphate. D-Ribose 5-phosphate <=> D-Ribulose 5-phosphate (R01056, EC 5.3.1.6). Catalysed by ribose 5-phosphate isomerase A: RPIA (130589244).
6. D-Ribose 5-phosphate + D-Xylulose 5-phosphate <=> Sedoheptulose 7-phosphate + D-Glyceraldehyde 3-phosphate. Sedoheptulose 7-phosphate + D-Glyceraldehyde 3-phosphate <=> D-Ribose 5-phosphate + D-Xylulose 5-phosphate (R01641, EC 2.2.1.1). Catalysed by transketolase: TKT (130581967).
7. Sedoheptulose 7-phosphate + D-Glyceraldehyde 3-phosphate <=> D-Erythrose 4-phosphate + D-Fructose 6-phosphate (R08575, EC 2.2.1.2). Catalysed by transaldolase: TALDO1 (130583392).
8. D-Erythrose 4-phosphate + D-Xylulose 5-phosphate <=> D-Fructose 6-phosphate + D-Glyceraldehyde 3-phosphate. D-Fructose 6-phosphate + D-Glyceraldehyde 3-phosphate <=> D-Erythrose 4-phosphate + D-Xylulose 5-phosphate (R01067, EC 2.2.1.1). Catalysed by transketolase: TKT.
9. D-Fructose 6-phosphate <=> alpha-D-Glucose 6-phosphate. alpha-D-Glucose 6-phosphate <=> D-Fructose 6-phosphate (R13199, EC 5.3.1.9). Catalysed by glucose-6-phosphate isomerase: GPI (130578304).
10. alpha-D-Glucose 6-phosphate <=> beta-D-Glucose 6-phosphate (R02739, EC 5.3.1.9). Catalysed by glucose-6-phosphate isomerase: GPI.

Reductive pentose phosphate cycle (Calvin cycle) (module M00165, partly present):
1. CO2 + D-Ribulose 1,5-bisphosphate <=> 3-Phospho-D-glycerate. Reaction R00024. No gene is listed for this step.
2. 3-Phospho-D-glycerate <=> 3-Phospho-D-glyceroyl phosphate. ATP + 3-Phospho-D-glycerate <=> ADP + 3-Phospho-D-glyceroyl phosphate (R01512, EC 2.7.2.3). Catalysed by phosphoglycerate kinase: PGK1 (130575899).
3. 3-Phospho-D-glyceroyl phosphate <=> D-Glyceraldehyde 3-phosphate. D-Glyceraldehyde 3-phosphate + Orthophosphate + NAD+ <=> 3-Phospho-D-glyceroyl phosphate + NADH + H+ (R01061, EC 1.2.1.12). Catalysed by glyceraldehyde 3-phosphate dehydrogenase (phosphorylating): GAPDH (130574768).
4. D-Glyceraldehyde 3-phosphate <=> Glycerone phosphate (R01015, EC 5.3.1.1). Catalysed by triosephosphate isomerase (TIM): TPI1 (130574792).
5. D-Glyceraldehyde 3-phosphate + Glycerone phosphate <=> D-Fructose 1,6-bisphosphate. D-Fructose 1,6-bisphosphate <=> Glycerone phosphate + D-Glyceraldehyde 3-phosphate (R01068, EC 4.1.2.13). Catalysed by fructose-bisphosphate aldolase, class I: ALDOC (130576991), ALDOB (130583637).
6. D-Fructose 1,6-bisphosphate <=> D-Fructose 6-phosphate. D-Fructose 1,6-bisphosphate + H2O <=> D-Fructose 6-phosphate + Orthophosphate (R00762, EC 3.1.3.11). Catalysed by fructose-1,6-bisphosphatase I: FBP1 (130575824), 130575825.
7. D-Fructose 6-phosphate + D-Glyceraldehyde 3-phosphate <=> D-Erythrose 4-phosphate + D-Xylulose 5-phosphate. Reaction R01067 (TKT), as in step 8 of module M00004.
8. D-Erythrose 4-phosphate + Glycerone phosphate <=> Sedoheptulose 1,7-bisphosphate. Sedoheptulose 1,7-bisphosphate <=> Glycerone phosphate + D-Erythrose 4-phosphate (R01829, EC 4.1.2.13). Catalysed by fructose-bisphosphate aldolase, class I: ALDOC, ALDOB.
9. From the product of step 7: D-Erythrose 4-phosphate + D-Fructose 6-phosphate <=> Sedoheptulose 7-phosphate + D-Glyceraldehyde 3-phosphate. Reaction R08575 (TALDO1), as in step 7 of module M00004.
10. From the product of step 8: Sedoheptulose 1,7-bisphosphate <=> Sedoheptulose 7-phosphate. Reaction R01845. No gene is listed for this step.
11. Sedoheptulose 7-phosphate + D-Glyceraldehyde 3-phosphate <=> D-Ribose 5-phosphate + D-Xylulose 5-phosphate. Reaction R01641 (TKT), as in step 6 of module M00004.
12. D-Ribose 5-phosphate <=> D-Ribulose 5-phosphate. Reaction R01056 (RPIA), as in step 5 of module M00004.
13. From the product of step 11: D-Xylulose 5-phosphate <=> D-Ribulose 5-phosphate. Reaction R01529 (RPE), as in step 4 of module M00004.
14. D-Ribulose 5-phosphate <=> D-Ribulose 1,5-bisphosphate. Reaction R01523. No gene is listed for this step.

Further reactions:
Acetyl-CoA <=> Malonyl-CoA. ATP + Acetyl-CoA + HCO3- <=> ADP + Orthophosphate + Malonyl-CoA (R00742, EC 6.4.1.2). Catalysed by acetyl-CoA carboxylase / biotin carboxylase 2: ACACB (130580515); acetyl-CoA carboxylase / biotin carboxylase 1: ACACA (130583719).
3-Hydroxypropionyl-CoA <=> Propenoyl-CoA. 3-Hydroxypropionyl-CoA <=> Propenoyl-CoA + H2O (R03045, EC 4.2.1.17). Catalysed by enoyl-CoA hydratase: ECHS1 (130585745); enoyl-CoA hydratase / 3-hydroxyacyl-CoA dehydrogenase / 3,2-trans-enoyl-CoA isomerase: EHHADH (130581492); enoyl-CoA hydratase / long-chain 3-hydroxyacyl-CoA dehydrogenase: HADHA (130586203).
Propanoyl-CoA <=> (S)-Methylmalonyl-CoA. ATP + Propanoyl-CoA + HCO3- <=> ADP + Orthophosphate + (S)-Methylmalonyl-CoA (R01859, EC 6.4.1.3). Catalysed by propionyl-CoA carboxylase alpha subunit: PCCA (130573652); propionyl-CoA carboxylase beta subunit: PCCB (130581489).
(S)-Methylmalonyl-CoA <=> (R)-Methylmalonyl-CoA. (R)-Methylmalonyl-CoA <=> (S)-Methylmalonyl-CoA (R02765, EC 5.1.99.1). Catalysed by methylmalonyl-CoA/ethylmalonyl-CoA epimerase: MCEE (130583255).
(R)-Methylmalonyl-CoA <=> Succinyl-CoA (R00833, EC 5.4.99.2). Catalysed by methylmalonyl-CoA mutase: MMUT (130578990).
Succinate <=> Fumarate. Quinone + Succinate <=> Hydroquinone + Fumarate (R02164, EC 1.3.5.1). Catalysed by succinate dehydrogenase (ubiquinone) flavoprotein subunit: SDHA (130582910); succinate dehydrogenase (ubiquinone) iron-sulfur subunit: SDHB (130587588); succinate dehydrogenase (ubiquinone) cytochrome b560 subunit: SDHC (130587725); succinate dehydrogenase (ubiquinone) membrane anchor subunit: SDHD (130585567).
Fumarate <=> (S)-Malate. (S)-Malate <=> Fumarate + H2O (R01082, EC 4.2.1.2). Catalysed by fumarate hydratase, class II: FH (130582914).
Crotonoyl-CoA <=> (S)-3-Hydroxybutanoyl-CoA. (S)-3-Hydroxybutanoyl-CoA <=> Crotonoyl-CoA + H2O (R03026, EC 4.2.1.17). Catalysed by enoyl-CoA hydratase: ECHS1; enoyl-CoA hydratase / 3-hydroxyacyl-CoA dehydrogenase / 3,2-trans-enoyl-CoA isomerase: EHHADH; enoyl-CoA hydratase / long-chain 3-hydroxyacyl-CoA dehydrogenase: HADHA.
(S)-3-Hydroxybutanoyl-CoA <=> Acetoacetyl-CoA. (S)-3-Hydroxybutanoyl-CoA + NAD+ <=> Acetoacetyl-CoA + NADH + H+ (R01975, EC 1.1.1.35). Catalysed by 3-hydroxyacyl-CoA dehydrogenase: HADH (130581144); enoyl-CoA hydratase / 3-hydroxyacyl-CoA dehydrogenase / 3,2-trans-enoyl-CoA isomerase: EHHADH.
Acetoacetyl-CoA <=> Acetyl-CoA. 2 Acetyl-CoA <=> CoA + Acetoacetyl-CoA (R00238, EC 2.3.1.9). Catalysed by acetyl-CoA C-acetyltransferase: ACAT2 (130572616), ACAT1 (130577266).
Oxaloacetate <=> (S)-Malate. (S)-Malate + NAD+ <=> Oxaloacetate + NADH + H+ (R00342, EC 1.1.1.37). Catalysed by malate dehydrogenase: MDH1 (130582093); malate dehydrogenase: MDH2 (130577753).
2-Oxoglutarate <=> Isocitrate. Isocitrate + NADP+ <=> 2-Oxoglutarate + CO2 + NADPH + H+ (R00267, EC 1.1.1.42). Catalysed by isocitrate dehydrogenase: IDH2 (130575814), IDH1 (130586182).
Isocitrate <=> cis-Aconitate. Isocitrate <=> cis-Aconitate + H2O (R01900, EC 4.2.1.3). Catalysed by aconitate hydratase: ACO1 (130577579), ACO2 (130588136).
cis-Aconitate <=> Citrate. Citrate <=> cis-Aconitate + H2O (R01325, EC 4.2.1.3). Catalysed by aconitate hydratase: ACO1, ACO2.
Citrate <=> Acetyl-CoA. ATP + Citrate + CoA <=> ADP + Orthophosphate + Acetyl-CoA + Oxaloacetate (R00352, EC 2.3.3.8). Catalysed by ATP citrate (pro-S)-lyase: ACLY (130585415).
(2S)-Ethylmalonyl-CoA <=> (2R)-Ethylmalonyl-CoA (R09979, EC 5.1.99.1). Catalysed by methylmalonyl-CoA/ethylmalonyl-CoA epimerase: MCEE.
Isocitrate <=> Oxalosuccinate. Isocitrate + NADP+ <=> Oxalosuccinate + NADPH + H+ (R01899, EC 1.1.1.42). Catalysed by isocitrate dehydrogenase: IDH2, IDH1.
Oxalosuccinate <=> 2-Oxoglutarate. Oxalosuccinate <=> 2-Oxoglutarate + CO2 (R00268, EC 1.1.1.42). Catalysed by isocitrate dehydrogenase: IDH2, IDH1.
2-Oxoglutarate <=> L-Glutamate. L-Glutamate + NADP+ + H2O <=> 2-Oxoglutarate + Ammonia + NADPH + H+ (R00248, EC 1.4.1.3). Catalysed by glutamate dehydrogenase (NAD(P)+): GLUD1 (130576629).
Glutaryl-CoA <=> Crotonoyl-CoA. Glutaryl-CoA + Electron-transferring flavoprotein <=> Crotonoyl-CoA + Reduced electron-transferring flavoprotein + CO2 (R02488, EC 1.3.8.6). Catalysed by glutaryl-CoA dehydrogenase: GCDH (130588363).
L-2-Aminoadipate <=> 2-Oxoadipate. L-2-Aminoadipate + 2-Oxoglutarate <=> 2-Oxoadipate + L-Glutamate (R01939, EC 2.6.1.39). Catalysed by kynurenine/2-aminoadipate aminotransferase: AADAT (130580434).
Glycine <=> L-Serine. 5,10-Methylenetetrahydrofolate + Glycine + H2O <=> Tetrahydrofolate + L-Serine (R00945, EC 2.1.2.1). Catalysed by glycine hydroxymethyltransferase: SHMT1 (130582522), SHMT2 (130584153), 130587365.
L-Serine <=> Hydroxypyruvate. L-Serine + Glyoxylate <=> Hydroxypyruvate + Glycine (R00588, EC 2.6.1.45). Catalysed by alanine-glyoxylate transaminase / serine-glyoxylate transaminase / serine-pyruvate transaminase: AGXT (130586842).
Hydroxypyruvate <=> D-Glycerate. D-Glycerate + NAD+ <=> Hydroxypyruvate + NADH + H+ (R01388, EC 1.1.1.81). Catalysed by glyoxylate/hydroxypyruvate reductase: GRHPR (130585453).
D-Glycerate <=> 2-Phospho-D-glycerate. D-Glycerate + ATP <=> 2-Phospho-D-glycerate + ADP (R08572, EC 2.7.1.165). Catalysed by glycerate 2-kinase: GLYCTK (130578600).
2-Phospho-D-glycerate <=> Phosphoenolpyruvate. 2-Phospho-D-glycerate <=> Phosphoenolpyruvate + H2O (R00658, EC 4.2.1.11). Catalysed by enolase 1/2/3: ENO2 (130574789), ENO1 (130579297).
5-Carboxy-2-pentenoyl-CoA <=> (3S)-3-Hydroxyadipyl-CoA. 5-Carboxy-2-pentenoyl-CoA + H2O <=> (3S)-3-Hydroxyadipyl-CoA (R06942, EC 4.2.1.17). Catalysed by enoyl-CoA hydratase: ECHS1; enoyl-CoA hydratase / 3-hydroxyacyl-CoA dehydrogenase / 3,2-trans-enoyl-CoA isomerase: EHHADH; enoyl-CoA hydratase / long-chain 3-hydroxyacyl-CoA dehydrogenase: HADHA.
(3S)-3-Hydroxyadipyl-CoA <=> 3-Oxoadipyl-CoA. (3S)-3-Hydroxyadipyl-CoA + NAD+ <=> 3-Oxoadipyl-CoA + NADH + H+ (R06941, EC 1.1.1.35). Catalysed by 3-hydroxyacyl-CoA dehydrogenase: HADH; enoyl-CoA hydratase / 3-hydroxyacyl-CoA dehydrogenase / 3,2-trans-enoyl-CoA isomerase: EHHADH.
Oxaloacetate <=> L-Aspartate. L-Aspartate + 2-Oxoglutarate <=> Oxaloacetate + L-Glutamate (R00355, EC 2.6.1.1). Catalysed by aspartate aminotransferase, cytoplasmic: GOT1 (130582181); aspartate aminotransferase, mitochondrial: GOT2 (130579583).
Pyruvate <=> L-Alanine. L-Alanine + 2-Oxoglutarate <=> Pyruvate + L-Glutamate (R00258, EC 2.6.1.2). Catalysed by alanine transaminase: GPT2 (130579106).
Acetate <=> Acetyl-CoA. ATP + Acetate + CoA <=> AMP + Diphosphate + Acetyl-CoA (R00235, EC 6.2.1.1). Catalysed by acetyl-CoA synthetase: 130576450, ACSS1 (130581298), ACSS2 (130585153).
Formate + Tetrahydrofolate <=> 10-Formyltetrahydrofolate. Tetrahydrofolate + Formate + ATP <=> ADP + Orthophosphate + 10-Formyltetrahydrofolate (R00943, EC 6.3.4.3). Catalysed by methylenetetrahydrofolate dehydrogenase (NADP+) / methenyltetrahydrofolate cyclohydrolase / formyltetrahydrofolate synthetase: MTHFD1 (130584044).
10-Formyltetrahydrofolate <=> 5,10-Methenyltetrahydrofolate. 5,10-Methenyltetrahydrofolate + H2O <=> 10-Formyltetrahydrofolate + H+ (R01655, EC 3.5.4.9). Catalysed by methylenetetrahydrofolate dehydrogenase (NADP+) / methenyltetrahydrofolate cyclohydrolase / formyltetrahydrofolate synthetase: MTHFD1.
5,10-Methenyltetrahydrofolate <=> 5,10-Methylenetetrahydrofolate. 5,10-Methylenetetrahydrofolate + NADP+ <=> 5,10-Methenyltetrahydrofolate + NADPH (R01220, EC 1.5.1.5). Catalysed by methylenetetrahydrofolate dehydrogenase (NADP+) / methenyltetrahydrofolate cyclohydrolase / formyltetrahydrofolate synthetase: MTHFD1.
(2R)-3-Sulfolactate <=> 3-Sulfopyruvate. (2R)-3-Sulfolactate + NAD+ <=> 3-Sulfopyruvate + NADH + H+ (R07136, EC 1.1.1.37). Catalysed by malate dehydrogenase: MDH1; malate dehydrogenase: MDH2.
3-Oxopropanoate <=> Acetyl-CoA. 3-Oxopropanoate + CoA + NAD+ <=> Acetyl-CoA + CO2 + NADH + H+ (R00705, EC 1.2.1.18, 1.2.1.27). Catalysed by malonate-semialdehyde dehydrogenase (acetylating) / methylmalonate-semialdehyde dehydrogenase: ALDH6A1 (130576124).
3-Oxopropanoate <=> Acetyl-CoA. 3-Oxopropanoate + CoA + NADP+ <=> Acetyl-CoA + CO2 + NADPH + H+ (R00706, EC 1.2.1.18). Catalysed by malonate-semialdehyde dehydrogenase (acetylating) / methylmalonate-semialdehyde dehydrogenase: ALDH6A1.
Glycerone <=> Glycerone phosphate. ATP + Glycerone <=> ADP + Glycerone phosphate (R01011, EC 2.7.1.29). Catalysed by triose/dihydroxyacetone kinase / FAD-AMP lyase (cyclizing): TKFC (130580109).
D-Fructose 6-phosphate <=> D-Fructose 1,6-bisphosphate. ATP + D-Fructose 6-phosphate <=> ADP + D-Fructose 1,6-bisphosphate (R00756, EC 2.7.1.11). Catalysed by 6-phosphofructokinase 1: PFKP (130576459), PFKL (130583127), PFKM (130586593).
(S)-Malate <=> Pyruvate + CO2. (S)-Malate + NADP+ <=> Pyruvate + CO2 + NADPH + H+ (R00216, EC 1.1.1.40). Catalysed by malate dehydrogenase (oxaloacetate-decarboxylating)(NADP+): ME1 (130575613), ME3 (130577952).
Sulfate <=> Adenylyl sulfate. ATP + Sulfate <=> Diphosphate + Adenylyl sulfate (R00529, EC 2.7.7.4). Catalysed by 3'-phosphoadenosine 5'-phosphosulfate synthase: PAPSS1 (130581140), PAPSS2 (130585333).
Adenylyl sulfate <=> 3'-Phosphoadenylyl sulfate. ATP + Adenylyl sulfate <=> ADP + 3'-Phosphoadenylyl sulfate (R00509, EC 2.7.1.25). Catalysed by 3'-phosphoadenosine 5'-phosphosulfate synthase: PAPSS1, PAPSS2.
Acetaldehyde <=> Acetate. Acetaldehyde + NAD+ + H2O <=> Acetate + NADH + H+ (R00710, EC 1.2.1.3). Catalysed by aldehyde dehydrogenase (NAD+): ALDH3A2 (130576933), ALDH2 (130580492), ALDH16A1 (130586916); aldehyde dehydrogenase family 9 member A1: ALDH9A1 (130583591); aldehyde dehydrogenase family 7 member A1: ALDH7A1 (130574509).
Acetaldehyde <=> Acetate. Acetaldehyde + NADP+ + H2O <=> Acetate + NADPH + H+ (R00711, EC 1.2.1.5). Catalysed by aldehyde dehydrogenase (NAD(P)+): 130583327, 130583330.
Ethylene oxide <=> Ethylene glycol. Ethylene oxide + H2O <=> Ethylene glycol (R05842, EC 3.3.2.10). Catalysed by soluble epoxide hydrolase / lipid-phosphate phosphatase: 130587701.
Glycolate <=> Glyoxylate. Glycolate + NADP+ <=> Glyoxylate + NADPH + H+ (R00465, EC 1.1.1.79). Catalysed by glyoxylate/hydroxypyruvate reductase: GRHPR.
Glycolate <=> Glyoxylate. Glycolate + Oxygen <=> Glyoxylate + Hydrogen peroxide (R00475, EC 1.1.3.15). Catalysed by (S)-2-hydroxy-acid oxidase: HAO2 (130582281), HAO1 (130583440).
Succinate <=> Succinyl-CoA. ITP + Succinate + CoA <=> IDP + Orthophosphate + Succinyl-CoA (R00727, EC 6.2.1.4). Catalysed by succinyl-CoA synthetase alpha subunit: SUCLG1 (130589243); succinyl-CoA synthetase beta subunit: SUCLG2 (130573726), SUCLA2 (130574247).
Fumarate + Acetoacetate <=> 4-Fumarylacetoacetate. Acetoacetate + Fumarate <=> 4-Fumarylacetoacetate + H2O (R01364, EC 3.7.1.2). Catalysed by fumarylacetoacetase: FAH (130573418).
Pyruvate <=> Phosphoenolpyruvate. ATP + Pyruvate <=> ADP + Phosphoenolpyruvate (R00200, EC 2.7.1.40). Catalysed by pyruvate kinase: PKM (130580922).
Pyruvate <=> Acetyl-CoA. Pyruvate + CoA + NAD+ <=> Acetyl-CoA + CO2 + NADH + H+ (R00209, EC 1.2.1.104). Catalysed by pyruvate dehydrogenase E1 component subunit alpha: 130587884, 130587886; pyruvate dehydrogenase E1 component subunit beta: PDHB (130589159); dihydrolipoyl dehydrogenase: 130575847; pyruvate dehydrogenase E2 component (dihydrolipoyllysine-residue acetyltransferase): DLAT (130585564).
Succinate semialdehyde <=> Succinate. Succinate semialdehyde + NAD+ + H2O <=> Succinate + NADH + H+ (R00713, EC 1.2.1.24). Catalysed by succinate-semialdehyde dehydrogenase: ALDH5A1 (130579706).
Oxaloacetate <=> Phosphoenolpyruvate. GTP + Oxaloacetate <=> GDP + Phosphoenolpyruvate + CO2 (R00431, EC 4.1.1.32). Catalysed by phosphoenolpyruvate carboxykinase (GTP): PCK1 (130580850).
Oxaloacetate <=> Phosphoenolpyruvate. ITP + Oxaloacetate <=> IDP + Phosphoenolpyruvate + CO2 (R00726, EC 4.1.1.32). Catalysed by phosphoenolpyruvate carboxykinase (GTP): PCK1.
L-Glutamate <=> 2-Oxoglutarate. L-Glutamate + NAD+ + H2O <=> 2-Oxoglutarate + Ammonia + NADH + H+ (R00243, EC 1.4.1.3). Catalysed by glutamate dehydrogenase (NAD(P)+): GLUD1.
2-Oxoglutarate <=> Succinyl-CoA. 2-Oxoglutarate + CoA + NAD+ <=> Succinyl-CoA + CO2 + NADH + H+ (R08549, EC 1.2.1.105). Catalysed by 2-oxoglutarate dehydrogenase E1 component: OGDHL (130576604), 130585277; dihydrolipoyl dehydrogenase: 130575847; 2-oxoglutarate dehydrogenase E2 component (dihydrolipoamide succinyltransferase): DLST (130577923).
L-Glutamate <=> 4-Aminobutanoate. L-Glutamate <=> 4-Aminobutanoate + CO2 (R00261, EC 4.1.1.15). Catalysed by glutamate decarboxylase: GAD1 (130581183), GAD2 (130584224).
4-Aminobutanoate <=> Succinate semialdehyde. 4-Aminobutanoate + 2-Oxoglutarate <=> Succinate semialdehyde + L-Glutamate (R01648, EC 2.6.1.19). Catalysed by 4-aminobutyrate aminotransferase / (S)-3-amino-2-methylpropionate transaminase: ABAT (130582164).
L-Glutamate <=> L-Glutamyl-tRNA(Glu). tRNA(Glu) + L-Glutamate + ATP <=> L-Glutamyl-tRNA(Glu) + Diphosphate + AMP (R05578, EC 6.1.1.17). Catalysed by glutamyl-tRNA synthetase: EARS2 (130576478); bifunctional glutamyl/prolyl-tRNA synthetase: EPRS1 (130585812).
5-Aminolevulinate <=> Porphobilinogen. 2 5-Aminolevulinate <=> Porphobilinogen + 2 H2O (R00036, EC 4.2.1.24). Catalysed by porphobilinogen synthase: ALAD (130584748).
Porphobilinogen <=> Hydroxymethylbilane. 4 Porphobilinogen + H2O <=> Hydroxymethylbilane + 4 Ammonia (R00084, EC 2.5.1.61). Catalysed by hydroxymethylbilane synthase: HMBS (130581093).
Hydroxymethylbilane <=> Uroporphyrinogen III. Hydroxymethylbilane <=> Uroporphyrinogen III + H2O (R03165, EC 4.2.1.75). Catalysed by uroporphyrinogen-III synthase: UROS (130580741).
Isocitrate <=> 2-Oxoglutarate. Isocitrate + NAD+ <=> 2-Oxoglutarate + CO2 + NADH + H+ (R00709, EC 1.1.1.41). Catalysed by isocitrate dehydrogenase (NAD+): IDH3A (130575039), IDH3B (130575467), IDH3G (130587781).
3-Phospho-D-glycerate <=> 3-Phosphonooxypyruvate. 3-Phospho-D-glycerate + NAD+ <=> 3-Phosphonooxypyruvate + NADH + H+ (R01513, EC 1.1.1.95). Catalysed by D-3-phosphoglycerate dehydrogenase / 2-oxoglutarate reductase: PHGDH (130577440).
D-Ribose 5-phosphate <=> 5-Phospho-alpha-D-ribose 1-diphosphate. ATP + D-Ribose 5-phosphate <=> AMP + 5-Phospho-alpha-D-ribose 1-diphosphate (R01049, EC 2.7.6.1). Catalysed by ribose-phosphate pyrophosphokinase: PRPS1 (130577305), PRPS2 (130588649).
L-Pipecolate <=> (S)-2,3,4,5-Tetrahydropyridine-2-carboxylate. L-Pipecolate + Oxygen <=> (S)-2,3,4,5-Tetrahydropyridine-2-carboxylate + Hydrogen peroxide (R02204, EC 1.5.3.7). Catalysed by sarcosine oxidase / L-pipecolate oxidase: PIPOX (130576974).
L-2-Aminoadipate 6-semialdehyde <=> L-2-Aminoadipate. L-2-Aminoadipate 6-semialdehyde + NAD+ + H2O <=> L-2-Aminoadipate + NADH + H+ (R03102, EC 1.2.1.31). Catalysed by aldehyde dehydrogenase family 7 member A1: ALDH7A1.
L-2-Aminoadipate 6-semialdehyde <=> L-2-Aminoadipate. L-2-Aminoadipate 6-semialdehyde + NADP+ + H2O <=> L-2-Aminoadipate + NADPH + H+ (R03103, EC 1.2.1.31). Catalysed by aldehyde dehydrogenase family 7 member A1: ALDH7A1.
L-Serine <=> 5,10-Methylenetetrahydromethanopterin. L-Serine + 5,6,7,8-Tetrahydromethanopterin <=> 5,10-Methylenetetrahydromethanopterin + Glycine + H2O (R09099, EC 2.1.2.1). Catalysed by glycine hydroxymethyltransferase: SHMT1, SHMT2, 130587365.
2-Phospho-D-glycerate <=> 3-Phospho-D-glycerate (R01518, EC 5.4.2.11). Catalysed by 2,3-bisphosphoglycerate-dependent phosphoglycerate mutase: PGAM1 (130582022); bisphosphoglycerate/phosphoglycerate mutase: BPGM (130588970).
alpha-D-Glucose 6-phosphate <=> beta-D-Fructose 6-phosphate (R02740, EC 5.3.1.9). Catalysed by glucose-6-phosphate isomerase: GPI.
Homogentisate <=> 4-Maleylacetoacetate. Homogentisate + Oxygen <=> 4-Maleylacetoacetate (R02519, EC 1.13.11.5). Catalysed by homogentisate 1,2-dioxygenase: HGD (130579441).
4-Maleylacetoacetate <=> 4-Fumarylacetoacetate (R03181, EC 5.2.1.2). Catalysed by maleylacetoacetate isomerase: GSTZ1 (130581051).
3-Fumarylpyruvate <=> Fumarate + Pyruvate. 3-Fumarylpyruvate + H2O <=> Fumarate + Pyruvate (R01085, EC 3.7.1.5). Catalysed by acylpyruvate hydrolase: FAHD1 (130576528).
Gentisate aldehyde <=> 2,5-Dihydroxybenzoate. 2,5-Dihydroxybenzoate + Hydrogen peroxide <=> Gentisate aldehyde + Oxygen + H2O (R02657, EC 1.2.3.1). Catalysed by aldehyde oxidase: AOX1 (130579149).
S-(Hydroxymethyl)glutathione <=> S-Formylglutathione. S-(Hydroxymethyl)glutathione + NAD+ <=> S-Formylglutathione + NADH + H+ (R06983, EC 1.1.1.284). Catalysed by S-(hydroxymethyl)glutathione dehydrogenase / alcohol dehydrogenase: 130573834.
S-Formylglutathione <=> Formate. S-Formylglutathione + H2O <=> Formate + Glutathione (R00527, EC 3.1.2.12). Catalysed by S-formylglutathione hydrolase: ESD (130582795).
5-Methyltetrahydrofolate <=> 5,10-Methylenetetrahydrofolate. 5-Methyltetrahydrofolate + NADP+ <=> 5,10-Methylenetetrahydrofolate + NADPH + H+ (R01224, EC 1.5.1.53). Catalysed by methylenetetrahydrofolate reductase (NADPH): MTHFR (130583060).
D-Gluconic acid <=> 6-Phospho-D-gluconate. ATP + D-Gluconic acid <=> ADP + 6-Phospho-D-gluconate (R01737, EC 2.7.1.12). Catalysed by gluconokinase: IDNK (130575841).
Xanthine <=> Urate. Xanthine + NAD+ + H2O <=> Urate + NADH + H+ (R02103, EC 1.17.1.4). Catalysed by xanthine dehydrogenase/oxidase: XDH (130578663).
Urate <=> 5-Hydroxyisourate. Urate + Oxygen + H2O <=> 5-Hydroxyisourate + Hydrogen peroxide (R02106, EC 1.7.3.3). Catalysed by urate oxidase: 130578622.
Ammonia <=> L-Glutamine. ATP + L-Glutamate + Ammonia <=> ADP + Orthophosphate + L-Glutamine (R00253, EC 6.3.1.2). Catalysed by glutamine synthetase: 130580691, GLUL (130583581).
1,3,7-Trimethyluric acid <=> 3,6,8-Trimethylallantoin. 1,3,7-Trimethyluric acid + Oxygen + 2 H2O <=> 3,6,8-Trimethylallantoin + CO2 + Hydrogen peroxide (R07981, EC 1.7.3.3). Catalysed by urate oxidase: 130578622.
3'-Phosphoadenylyl sulfate <=> Adenylyl sulfate. 3'-Phosphoadenylyl sulfate + H2O <=> Adenylyl sulfate + Orthophosphate (R00508, EC 3.1.3.7). Catalysed by 3'(2'), 5'-bisphosphate nucleotidase: BPNT1 (130585811); Golgi-resident PAP phosphatase: BPNT2 (130579981).
Sulfite <=> Sulfate. Sulfite + Oxygen + H2O <=> Sulfate + Hydrogen peroxide (R00533, EC 1.8.3.1). Catalysed by sulfite oxidase: SUOX (130586889).
Hydrogen sulfide <=> S-Sulfanylglutathione. Hydrogen sulfide + Glutathione + Quinone <=> S-Sulfanylglutathione + Hydroquinone (R11929, EC 1.8.5.8). Catalysed by eukaryotic sulfide quinone oxidoreductase: SQOR (130575783).
S-Sulfanylglutathione <=> Sulfite. S-Sulfanylglutathione + Oxygen + H2O <=> Glutathione + Sulfite (R08678, EC 1.13.11.18). Catalysed by sulfur dioxygenase: ETHE1 (130587467).
Methanethiol <=> Hydrogen sulfide. Methanethiol + Oxygen + H2O <=> Hydrogen sulfide + Formaldehyde + Hydrogen peroxide (R01851, EC 1.8.3.4). Catalysed by methanethiol oxidase: SELENBP1 (130587545), 130587863, 130588318.
Thiosulfate <=> Sulfite. Thiosulfate + Cyanide ion <=> Sulfite + Thiocyanate (R01931, EC 2.8.1.1). Catalysed by thiosulfate/3-mercaptopyruvate sulfurtransferase: MPST (130586716), TST (130586733).
Carbamoyl phosphate <=> Ammonia + CO2. 2 ATP + Ammonia + CO2 + H2O <=> 2 ADP + Orthophosphate + Carbamoyl phosphate (R00149, EC 6.3.4.16). Catalysed by carbamoyl-phosphate synthase (ammonia): CPS1 (130588855).
D-Glucose 1-phosphate <=> UDP-glucose. UTP + D-Glucose 1-phosphate <=> Diphosphate + UDP-glucose (R00289, EC 2.7.7.9). Catalysed by UTP--glucose-1-phosphate uridylyltransferase: UGP2 (130582092).
UDP-glucose <=> UDP-glucuronate. UDP-glucose + H2O + 2 NAD+ <=> UDP-glucuronate + 2 NADH + 2 H+ (R00286, EC 1.1.1.22). Catalysed by UDPglucose 6-dehydrogenase: UGDH (130576844).
O-Phospho-L-serine <=> L-Serine. O-Phospho-L-serine + H2O <=> L-Serine + Orthophosphate (R00582, EC 3.1.3.3). Catalysed by phosphoserine phosphatase: PSPH (130586016).
Ethanol <=> Acetaldehyde. Ethanol + NADP+ <=> Acetaldehyde + NADPH + H+ (R00746, EC 1.1.1.2). Catalysed by alcohol dehydrogenase (NADP+): AKR1A1 (130589287).
Ethanol <=> Acetaldehyde. Ethanol + NAD+ <=> Acetaldehyde + NADH + H+ (R00754, EC 1.1.1.1). Catalysed by S-(hydroxymethyl)glutathione dehydrogenase / alcohol dehydrogenase: 130573834.
D-Fructose <=> D-Fructose 1-phosphate. ATP + D-Fructose <=> ADP + D-Fructose 1-phosphate (R00866, EC 2.7.1.3). Catalysed by ketohexokinase: KHK (130587008).
D-Fructose 1-phosphate <=> Glycerone phosphate. D-Fructose 1-phosphate <=> Glycerone phosphate + D-Glyceraldehyde (R02568, EC 4.1.2.13). Catalysed by fructose-bisphosphate aldolase, class I: ALDOC, ALDOB.
alpha-D-Glucose <=> beta-D-Glucose (R01602, EC 5.1.3.3). Catalysed by aldose 1-epimerase: GALM (130586860).
D-Glucono-1,5-lactone <=> D-Gluconic acid. D-Glucono-1,5-lactone + H2O <=> D-Gluconic acid (R01519, EC 3.1.1.17). Catalysed by gluconolactonase: 130574733, 130574734.
beta-D-Glucose <=> beta-D-Glucose 6-phosphate. ATP + beta-D-Glucose <=> ADP + beta-D-Glucose 6-phosphate (R01600, EC 2.7.1.1, 2.7.1.2). Catalysed by hexokinase: HK1 (130577982), 130577997, HK3 (130580795), 130584457; glucokinase: GCK (130585276).
beta-D-Glucose <=> beta-D-Glucose 6-phosphate. beta-D-Glucose + ADP <=> beta-D-Glucose 6-phosphate + AMP (R09086, EC 2.7.1.147). Catalysed by ADP-dependent glucokinase: ADPGK (130580935).
alpha-D-Glucose <=> alpha-D-Glucose 6-phosphate. ATP + alpha-D-Glucose <=> ADP + alpha-D-Glucose 6-phosphate (R01786, EC 2.7.1.1, 2.7.1.2). Catalysed by hexokinase: HK1, 130577997, HK3, 130584457; glucokinase: GCK.
alpha-D-Glucose <=> alpha-D-Glucose 6-phosphate. alpha-D-Glucose + ADP <=> alpha-D-Glucose 6-phosphate + AMP (R09085, EC 2.7.1.147). Catalysed by ADP-dependent glucokinase: ADPGK.
D-Glucose 1-phosphate <=> alpha-D-Glucose 6-phosphate (R00959, EC 5.4.2.2). Catalysed by phosphoglucomutase: PGM1 (130576033); phosphoglucomutase / phosphopentomutase: PGM2 (130576767).
Butanoyl-CoA <=> Crotonoyl-CoA. Butanoyl-CoA + FAD <=> FADH2 + Crotonoyl-CoA (R01175, EC 1.3.8.1). Catalysed by butyryl-CoA dehydrogenase: ACADS (130578013).
Benzoyl phosphate <=> Benzoate. Benzoyl phosphate + H2O <=> Benzoate + Orthophosphate (R01421, EC 3.6.1.7). Catalysed by acylphosphatase: ACYP1 (130578485), ACYP2 (130583012).
Pyridoxal <=> 4-Pyridoxate. Pyridoxal + Oxygen + H2O <=> 4-Pyridoxate + Hydrogen peroxide (R01709, EC 1.2.3.1). Catalysed by aldehyde oxidase: AOX1.
(S)-Lactate <=> Pyruvate. (S)-Lactate + NAD+ <=> Pyruvate + NADH + H+ (R00703, EC 1.1.1.27). Catalysed by L-lactate dehydrogenase: 130575396, LDHB (130576129).
epsilon-Caprolactone <=> 6-Hydroxyhexanoic acid. epsilon-Caprolactone + H2O <=> 6-Hydroxyhexanoic acid (R03751, EC 3.1.1.17). Catalysed by gluconolactonase: 130574733, 130574734.
6-Hydroxyhexanoic acid <=> Adipate semialdehyde. 6-Hydroxyhexanoic acid + NADP+ <=> Adipate semialdehyde + NADPH + H+ (R05231, EC 1.1.1.2). Catalysed by alcohol dehydrogenase (NADP+): AKR1A1.
3-Hydroxy-3-(4-methylpent-3-en-1-yl)glutaryl-CoA <=> 7-Methyl-3-oxo-6-octenoyl-CoA. 3-Hydroxy-3-(4-methylpent-3-en-1-yl)glutaryl-CoA <=> 7-Methyl-3-oxo-6-octenoyl-CoA + Acetate (R08090, EC 4.1.3.4). Catalysed by hydroxymethylglutaryl-CoA lyase: HMGCLL1 (130577095), HMGCL (130584024).
3-Hydroxy-5-methylhex-4-enoyl-CoA <=> 5-Methyl-3-oxo-4-hexenoyl-CoA. 3-Hydroxy-5-methylhex-4-enoyl-CoA + NAD+ <=> 5-Methyl-3-oxo-4-hexenoyl-CoA + NADH + H+ (R08094, EC 1.1.1.35). Catalysed by 3-hydroxyacyl-CoA dehydrogenase: HADH.
O-Phospho-L-serine <=> 3-Phosphonooxypyruvate. O-Phospho-L-serine + 2-Oxoglutarate <=> 3-Phosphonooxypyruvate + L-Glutamate (R04173, EC 2.6.1.52). Catalysed by phosphoserine aminotransferase: PSAT1 (130573248).
Chloroacetaldehyde <=> Chloroacetic acid. Chloroacetaldehyde + NAD+ + H2O <=> Chloroacetic acid + NADH + H+ (R05286, EC 1.2.1.3). Catalysed by aldehyde dehydrogenase (NAD+): ALDH3A2, ALDH2, ALDH16A1.
trans-3-Chloro-2-propene-1-ol <=> trans-3-Chloroallyl aldehyde. trans-3-Chloro-2-propene-1-ol + NAD+ <=> trans-3-Chloroallyl aldehyde + NADH + H+ (R05233, EC 1.1.1.1). Catalysed by S-(hydroxymethyl)glutathione dehydrogenase / alcohol dehydrogenase: 130573834.
trans-3-Chloroallyl aldehyde <=> trans-3-Chloroacrylic acid. trans-3-Chloroallyl aldehyde + H2O <=> trans-3-Chloroacrylic acid + 2 H+ (R05237, EC 1.2.1.3). Catalysed by aldehyde dehydrogenase (NAD+): ALDH3A2, ALDH2, ALDH16A1.
cis-3-Chloro-2-propene-1-ol <=> cis-3-Chloroallyl aldehyde. cis-3-Chloro-2-propene-1-ol + NAD+ <=> cis-3-Chloroallyl aldehyde + NADH + H+ (R05234, EC 1.1.1.1). Catalysed by S-(hydroxymethyl)glutathione dehydrogenase / alcohol dehydrogenase: 130573834.
cis-3-Chloroallyl aldehyde <=> cis-3-Chloroacrylic acid. cis-3-Chloroallyl aldehyde + H2O <=> cis-3-Chloroacrylic acid + 2 H+ (R05238, EC 1.2.1.3). Catalysed by aldehyde dehydrogenase (NAD+): ALDH3A2, ALDH2, ALDH16A1.
Phenylacetaldehyde <=> Phenylacetic acid. Phenylacetaldehyde + NAD+ + H2O <=> Phenylacetic acid + NADH + H+ (R02536, EC 1.2.1.5). Catalysed by aldehyde dehydrogenase (NAD(P)+): 130583327, 130583330.
Phenylacetaldehyde <=> Phenylacetic acid. Phenylacetaldehyde + NADP+ + H2O <=> Phenylacetic acid + NADPH + H+ (R02537, EC 1.2.1.5). Catalysed by aldehyde dehydrogenase (NAD(P)+): 130583327, 130583330.
1-Hydroxymethylnaphthalene <=> 1-Naphthaldehyde. 1-Hydroxymethylnaphthalene + NAD+ <=> 1-Naphthaldehyde + NADH + H+ (R06917, EC 1.1.1.1). Catalysed by S-(hydroxymethyl)glutathione dehydrogenase / alcohol dehydrogenase: 130573834.
(2-Naphthyl)methanol <=> 2-Naphthaldehyde. (2-Naphthyl)methanol + NAD+ <=> 2-Naphthaldehyde + NADH + H+ (R06927, EC 1.1.1.1). Catalysed by S-(hydroxymethyl)glutathione dehydrogenase / alcohol dehydrogenase: 130573834.
2,4-Diamino-6-nitrotoluene <=> 4-Acetamido-2-amino-6-nitrotoluene. 2,4-Diamino-6-nitrotoluene + Acetyl-CoA <=> 4-Acetamido-2-amino-6-nitrotoluene + CoA (R08036, EC 2.3.1.5). Catalysed by arylamine N-acetyltransferase: 130577276, 130577277, 130577278.
Citronellyl-CoA <=> Geranoyl-CoA. Citronellyl-CoA + Acceptor <=> Geranoyl-CoA + Reduced acceptor (R08089, EC 1.3.99.-). Catalysed by citronellyl-CoA dehydrogenase: 130582575.

Other genes on the map:
AMACR (130572758): alpha-methylacyl-CoA racemase [K01796; EC 5.1.99.4]
PDHX (130584281): pyruvate dehydrogenase protein X component, mitochondrial isoform X1 [K13997]

Modules complete in this genome:
Pentose phosphate pathway (Pentose phosphate cycle) (M00004)
Pentose phosphate pathway, oxidative phase, glucose-6P => ribulose-5P (M00006)
Pentose phosphate pathway, non-oxidative phase, fructose-6P => ribose-5P (M00007)
